One subsystem of universal_model_io (krotlkpt/D_glgC_FBA), a genome-scale metabolic model of an organism or community that the file does not name: 10 reactions.
The model file names no subsystems; reactions are grouped by the subsystem or pathway that their identifiers have in BiGG, VMH, KEGG or MetaCyc, so a group may be only a fragment of its pathway.

reaction | equation | compartment | EC | gene rule | PMID
PASYN HP | 19 carbon cyclopropane-ACP + Glycerol 3-phosphate + Myristoyl-ACP (n-C14:0ACP) → 2 Acyl carrier protein + Phosphatidic acid Hp specific | cytosol | - | - | -
DASYN HP | CTP C9H12N3O14P3 + H+ + Phosphatidic acid Hp specific → CDP-Diacylglycerol Hp specific + Diphosphate | cytosol | 2.7.7.41 | - | -
PGSA HP | CDP-Diacylglycerol Hp specific + Glycerol 3-phosphate → CMP C9H12N3O8P + H+ + Phosphatidylglycerol phosphate Hp specific | cytosol | 2.7.8.5 | - | -
PEPT HP | CMP C9H12N3O8P + H+ + Phosphatidylethanolamine Hp specific → 1,2-Diacylglycerol Hp specific + CDPethanolamine C11H19N4O11P2 | cytosol | - | - | -
DAGK HP | 1,2-Diacylglycerol Hp specific + ATP C10H12N5O13P3 → ADP C10H12N5O10P2 + H+ + Phosphatidic acid Hp specific | cytosol | - | - | -
PGPP HP | H2O + Phosphatidylglycerol phosphate Hp specific → Phosphatidylglycerol Hp specific + Phosphate | cytosol | 3.1.3.27 | - | -
CLPNS HP | 2 Phosphatidylglycerol Hp specific → Cardiolipin (Hpylori) + Glycerol | cytosol | - | - | -
PSSA HP | CDP-Diacylglycerol Hp specific + L-Serine → CMP C9H12N3O8P + H+ + Phosphatidylserine Hp specific | cytosol | 2.7.8.8 | - | -
PSD HP | H+ + Phosphatidylserine Hp specific → CO2 + Phosphatidylethanolamine Hp specific | cytosol | 4.1.1.65 | - | -
CDAPPA HP | CDP-Diacylglycerol Hp specific + H2O → CMP C9H12N3O8P + 2 H+ + Phosphatidic acid Hp specific | cytosol | 3.6.1.26 | - | -

Subsystem: Glycerolipid Synthesis